Path2Models BMID000000141807: Starch and sucrose metabolism
Organism: Methylobacterium sp. (strain 4-46)
30 reactions and 45 genes.
The model assigns no subsystems; reactions are grouped by the KEGG pathway of their KEGG reaction, so a group may be only a fragment of its pathway. Arrows are two-way because the pipeline did not curate directions.

- beta-D-fructofuranose 6-phosphate(2-) ⇌ alpha-D-glucose 6-phosphate(2-) in the intracellular. alpha-D-Glucose 6-phosphate ketol-isomerase (EC 5.3.1.9), encoded by M446_6706.
- alpha-D-glucose 6-phosphate(2-) ⇌ alpha-D-glucose 1-phosphate(2-) in the intracellular. alpha-D-Glucose 1-phosphate 1,6-phosphomutase (EC 5.4.2.10, 5.4.2.2, 5.4.2.5, 5.4.2.6, 5.4.2.8), encoded by M446_4649 or M446_5187 or MetaCyc_GI2I_4700_MONOMER or MetaCyc_GI2I_5243_MONOMER.
- H(+) + diphosphate(3-) + UDP-D-glucose(2-) ⇌ H(+) + UTP (3-) + alpha-D-glucose 1-phosphate(2-) in the intracellular. UTP:alpha-D-glucose-1-phosphate uridylyltransferase (EC 2.7.7.9), encoded by M446_1805 or MetaCyc_GI2I_1816_MONOMER.
- H2O + UDP-D-glucose(2-) ⇌ 2 H(+) + UMP(2-) + alpha-D-glucose 1-phosphate(2-) in the intracellular. UDP-glucose glucophosphohydrolase (EC 3.6.1.45, 3.6.1.8, 3.6.1.9), encoded by M446_5947.
- H(+) + diphosphate(3-) + CDP-D-glucose(2-) ⇌ H(+) + CTP(3-) + alpha-D-glucose 1-phosphate(2-) in the intracellular. CTP:alpha-D-glucose-1-phosphate cytidylyltransferase (EC 2.7.7.33), encoded by M446_4031 or M446_4970 or MetaCyc_GI2I_5024_MONOMER.
- linear maltodextrin + alpha-D-glucose 1-phosphate(2-) ⇌ starch + phosphate in the intracellular. 1,4-alpha-D-Glucan:orthophosphate alpha-D-glucosyltransferase (EC 2.4.1.1), encoded by M446_3076.
- linear maltodextrin ⇌ starch in the intracellular. 1,4-alpha-D-Glucan:1,4-alpha-D-glucan 6-alpha-D-(1,4-alpha-D-glucano)-transferase (EC 2.4.1.18), encoded by M446_1127 or M446_6806.
- starch ⇌ starch + H2O in the intracellular. 1,4-alpha-D-Glucan glucanohydrolase (EC 3.2.1.1), encoded by M446_2621 or M446_6807.
- alpha,alpha-trehalose ⇌ starch in the intracellular. R09995, encoded by M446_3555 or M446_4873 or M446_6810 or M446_6811.
- H(+) + alpha-D-glucose 6-phosphate(2-) + ADP ⇌ ATP + alpha-D-glucose in the intracellular. ATP:alpha-D-glucose 6-phosphotransferase (EC 2.7.1.1, 2.7.1.2), encoded by M446_3296.
- sucrose + H2O ⇌ beta-D-fructofuranose + alpha-D-glucose in the intracellular. sucrose alpha-glucohydrolase (EC 3.2.1.20, 3.2.1.21, 3.2.1.22, 3.2.1.26, 3.2.1.48), encoded by M446_3077 or M446_4274 or M446_3432.
- maltose + H2O ⇌ 2 alpha-D-glucose in the intracellular. maltose glucohydrolase (EC 3.2.1.20), encoded by M446_3077 or M446_4274.
- H2O + alpha-D-glucose 6-phosphate(2-) ⇌ phosphate + alpha-D-glucose in the intracellular. alpha-D-Glucose 6-phosphate phosphohydrolase (EC 3.1.3.9), encoded by M446_3296.
- H(+) + ADP + beta-D-fructofuranose 6-phosphate(2-) ⇌ beta-D-fructofuranose + ATP in the intracellular. ATP:D-fructose 6-phosphotransferase (EC 2.7.1.1, 2.7.1.4), encoded by M446_2296 or M446_3429 or MetaCyc_GI2I_2308_MONOMER.
- H2O + Sucrose 6-phosphate ⇌ beta-D-fructofuranose + alpha-D-glucose 6-phosphate(2-) in the intracellular. Sucrose 6-phosphate fructohydrolase (EC 3.2.1.26, 3.2.1.-), encoded by M446_3432.
- H(+) + UDP + alpha,alpha-trehalose 6-phosphate(2-) ⇌ alpha-D-glucose 6-phosphate(2-) + UDP-D-glucose(2-) in the intracellular. UDPglucose:D-glucose-6-phosphate 1-alpha-D-glucosyltransferase (EC 2.4.1.15), encoded by M446_6822 or MetaCyc_GI2I_6904_MONOMER.
- H2O + UDP-D-glucose(2-) + 2 NAD(+) ⇌ 3 H(+) + 2 NADH(2-) + UDP-alpha-D-glucuronate(3-) in the intracellular. UDP-glucose:NAD+ 6-oxidoreductase (EC 1.1.1.22), encoded by M446_5192 or MetaCyc_GI2I_5248_MONOMER.
- UDP-alpha-D-galacturonate ⇌ UDP-alpha-D-glucuronate(3-) in the intracellular. UDP-glucuronate 4-epimerase (EC 5.1.3.6), encoded by M446_3211.
- UDP + Cellulose ⇌ UDP-D-glucose(2-) + Cellulose in the intracellular. UDP-glucose:glycogen 4-alpha-D-glucosyltransferase (EC 2.4.1.12), encoded by M446_0107 or M446_3509.
- H2O + Cellulose ⇌ cellobiose + Cellulose in the intracellular. 1,4-(1,3;1,4)-beta-D-Glucan 4-glucanohydrolase (EC 3.2.1.4, 3.2.1.91), encoded by M446_0105 or M446_1066 or M446_3420.
- 2 H(+) + Sucrose 6-phosphate + Protein histidine ⇌ sucrose + Protein N(pi)-phospho-L-histidine in the intracellular. protein-Npi-phospho-L-histidine:sugar phosphotransferase (EC 2.7.1.69), encoded by M446_3433.
- sucrose + phosphate ⇌ sucrose 6(F)-phosphate(2-) + H2O in the intracellular. sucrose-6F-phosphate phosphohydrolase (EC 3.1.3.24), encoded by MetaCyc_GI2I_3460_MONOMER.
- H2O + alpha,alpha-trehalose 6-phosphate(2-) ⇌ alpha,alpha-trehalose + phosphate in the intracellular. Trehalose-6-phosphate phosphohydrolase (EC 3.1.3.12), encoded by M446_3162 or MetaCyc_GI2I_3190_MONOMER.
- alpha,alpha-trehalose ⇌ maltose in the intracellular. Maltose alpha-D-glucosylmutase (EC 5.4.99.16, 5.4.99.6), encoded by M446_2621 or M446_6807.
- maltose ⇌ D-glucopyranose + linear maltodextrin in the intracellular. 1,4-alpha-D-Glucan:1,4-alpha-D-glucan 4-alpha-D-glycosyltransferase (EC 2.4.1.25), encoded by M446_3077 or M446_4274.
- linear maltodextrin + ADP ⇌ ADP-D-glucose + linear maltodextrin in the intracellular. ADP-glucose:1,4-alpha-D-glucan 4-alpha-D-glucosyltransferase (EC 2.4.1.21), encoded by M446_3078.
- linear maltodextrin + phosphate ⇌ alpha-maltose 1-phosphate + linear maltodextrin in the intracellular. alpha-maltose 1-phosphate:(1->4)-alpha-D-glucan 4-alpha-D-maltosyltransferase (EC 2.4.99.16), encoded by M446_6808.
- H(+) + alpha,alpha-trehalose + ADP ⇌ D-glucopyranose + ADP-D-glucose in the intracellular. ADP-glucose: D-glucose 1-alpha-D-glucosyltransferase (EC 2.4.1.245), encoded by MetaCyc_GI2I_6889_MONOMER.
- beta-D-glucose 1-phosphate(2-) ⇌ beta-D-glucose 6-phosphate(2-) in the intracellular. beta-D-Glucose 1-phosphate 1,6-phosphomutase (EC 5.4.2.6), no gene assigned.
- H2O + Pectate ⇌ alpha-D-galacturonate + Pectate in the intracellular. Poly(1,4-alpha-D-galacturonate) galacturonohydrolase (EC 3.2.1.15, 3.2.1.67), encoded by M446_7020.

Genes: M446_6706, M446_4649, M446_5187, MetaCyc_GI2I_4700_MONOMER, MetaCyc_GI2I_5243_MONOMER, M446_3296, M446_7020, M446_1805, MetaCyc_GI2I_1816_MONOMER, M446_5192, MetaCyc_GI2I_5248_MONOMER, M446_2296, M446_3429, MetaCyc_GI2I_2308_MONOMER, M446_5947, M446_3432, M446_3077, M446_4274, M446_0105, M446_1066, M446_3420, M446_3433, M446_0107, M446_3509, M446_4031, M446_4970, MetaCyc_GI2I_5024_MONOMER, M446_3211, M446_6822, MetaCyc_GI2I_6904_MONOMER, M446_1127, M446_6806, M446_3162, MetaCyc_GI2I_3190_MONOMER, M446_2621, M446_6807, M446_3076, M446_3078, M446_6808, M446_3555, M446_4873, M446_6810, M446_6811, MetaCyc_GI2I_6889_MONOMER, MetaCyc_GI2I_3460_MONOMER